Pentose and glucuronate interconversions in Homo sapiens
Subsystem of ecModel_batch (SysBioChalmers/EnzymeConstrained_humanModels), a genome-scale metabolic model of Homo sapiens. It holds 27 reactions and 12 genes.

reaction | equation | compartment | EC | gene rule | PMID
arm_HMR_8341: (arm) | H+ + L-arabinose + NADPH -> pmet_HMR_8341 | cytosol | - | AKR7A2 or AKR1B1 or AKR1A1 | -
HMR_8341No1: (No1) | pmet_HMR_8341 [cytosol] + 1.5518e-06 prot_O43488 [extracellular] -> L-arabitol [cytosol] + NADP+ [cytosol] | several | - | AKR7A2 | -
HMR_8342_REV: (reversible) | L-arabitol + NAD+ -> H+ + L-xylulose + NADH | cytosol | - | - | -
HMR_8342 | H+ + L-xylulose + NADH -> L-arabitol + NAD+ | cytosol | - | - | -
HMR_4590No1: (No1) | H+ [cytosol] + L-xylulose [cytosol] + NADPH [cytosol] + 0.00018519 prot_Q7Z4W1 [extracellular] -> NADP+ [cytosol] + xylitol [cytosol] | several | - | DCXR | -
arm_HMR_4591: (arm) | NAD+ + xylitol -> pmet_HMR_4591 | cytosol | - | PECR or MECR | -
HMR_4591No1: (No1) | pmet_HMR_4591 [cytosol] + 8.7627e-05 prot_Q9BY49 [extracellular] -> H+ [cytosol] + L-xylulose [cytosol] + NADH [cytosol] | several | - | PECR | -
HMR_4591No2: (No2) | pmet_HMR_4591 [cytosol] + 7.8006e-07 prot_Q9BV79 [extracellular] -> H+ [cytosol] + L-xylulose [cytosol] + NADH [cytosol] | several | - | MECR | -
HMR_4593No1: (No1) | NAD+ [cytosol] + xylitol [cytosol] + 0.00010288 prot_Q00796 [extracellular] -> D-xylulose [cytosol] + H+ [cytosol] + NADH [cytosol] | several | - | SORD | -
HMR_4595_REVNo1: (reversible) (No1) | ATP [cytosol] + D-xylulose [cytosol] + 7.9365e-06 prot_O75191 [extracellular] -> ADP [cytosol] + D-xylulose-5-phosphate [cytosol] + H+ [cytosol] | several | - | XYLB | -
HMR_4595No1: (No1) | ADP [cytosol] + D-xylulose-5-phosphate [cytosol] + H+ [cytosol] + 7.9365e-06 prot_O75191 [extracellular] -> ATP [cytosol] + D-xylulose [cytosol] | several | - | XYLB | -
arm_HMR_4592_REV: (reversible) (arm) | NADP+ + xylitol -> pmet_HMR_4592_REV | cytosol | - | AKR1B1 or AKR1B10 | -
HMR_4592_REVNo1: (reversible) (No1) | 1.9425e-06 prot_P15121 [extracellular] + pmet_HMR_4592_REV [cytosol] -> D-xylose [cytosol] + H+ [cytosol] + NADPH [cytosol] | several | - | AKR1B1 | -
arm_HMR_4592: (arm) | D-xylose + H+ + NADPH -> pmet_HMR_4592 | cytosol | - | AKR1B1 or AKR1B10 | -
HMR_4592No1: (No1) | 0.0001634 prot_P15121 [extracellular] + pmet_HMR_4592 [cytosol] -> NADP+ [cytosol] + xylitol [cytosol] | several | - | AKR1B1 | -
HMR_4592No2: (No2) | 1.5518e-06 prot_O60218 [extracellular] + pmet_HMR_4592 [cytosol] -> NADP+ [cytosol] + xylitol [cytosol] | several | - | AKR1B10 | -
HMR_4592_REVNo2: (reversible) (No2) | 1.1067e-06 prot_O60218 [extracellular] + pmet_HMR_4592_REV [cytosol] -> D-xylose [cytosol] + H+ [cytosol] + NADPH [cytosol] | several | - | AKR1B10 | -
HMR_8341No2: (No2) | 1.9425e-06 prot_P15121 [extracellular] + pmet_HMR_8341 [cytosol] -> L-arabitol [cytosol] + NADP+ [cytosol] | several | - | AKR1B1 | -
HMR_8341No3: (No3) | 4.2735e-05 prot_P14550 [extracellular] + pmet_HMR_8341 [cytosol] -> L-arabitol [cytosol] + NADP+ [cytosol] | several | - | AKR1A1 | -
HMR_8727No1: (No1) | H2O [cytosol] + UDP-glucuronate [cytosol] + 5.0875e-08 prot_Q9Y673 [extracellular] -> D-glucuronate 1-phosphate [cytosol] + 2 H+ [cytosol] + UMP [cytosol] | several | - | ALG5 | -
HMR_8729No1: (No1) | H2O [cytosol] + UDP-glucuronate [cytosol] + 0.00016437 prot_Q8NBZ7 [extracellular] -> glucuronate [cytosol] + H+ [cytosol] + UDP [cytosol] | several | - | UXS1 | -
HMR_6537No1: (No1) | glucuronate [cytosol] + H+ [cytosol] + NADPH [cytosol] + 4.2735e-05 prot_P14550 [extracellular] -> L-gulonate [cytosol] + NADP+ [cytosol] | several | - | AKR1A1 | -
HMR_8352_REVNo1: (reversible) (No1) | L-gulonate [cytosol] + NAD+ [cytosol] + 3.7538e-05 prot_Q9Y2S2 [extracellular] -> 3-dehydro-L-gulonate [cytosol] + H+ [cytosol] + NADH [cytosol] | several | - | CRYL1 | -
HMR_8352No1: (No1) | 3-dehydro-L-gulonate [cytosol] + H+ [cytosol] + NADH [cytosol] + 3.7538e-05 prot_Q9Y2S2 [extracellular] -> L-gulonate [cytosol] + NAD+ [cytosol] | several | - | CRYL1 | -
HMR_6537_REVNo1: (reversible) (No1) | L-gulonate [cytosol] + NADP+ [cytosol] + 2.0839e-07 prot_P14550 [extracellular] -> glucuronate [cytosol] + H+ [cytosol] + NADPH [cytosol] | several | - | AKR1A1 | -
HMR_8344No1: (No1) | glucuronate [endoplasmic reticulum] + H+ [endoplasmic reticulum] + NADPH [endoplasmic reticulum] + 4.2735e-05 prot_P14550 [extracellular] -> L-gulonate [endoplasmic reticulum] + NADP+ [endoplasmic reticulum] | several | - | AKR1A1 | -
HMR_8344_REVNo1: (reversible) (No1) | L-gulonate [endoplasmic reticulum] + NADP+ [endoplasmic reticulum] + 2.0839e-07 prot_P14550 [extracellular] -> glucuronate [endoplasmic reticulum] + H+ [endoplasmic reticulum] + NADPH [endoplasmic reticulum] | several | - | AKR1A1 | -